Alanine and Aspartate Metabolism in Klebsiella pneumoniae subsp. pneumoniae MGH 78578
Subsystem of model (mjenior/Klebsiella_2021), a genome-scale metabolic model of Klebsiella pneumoniae subsp. pneumoniae MGH 78578. It holds 4 reactions and 4 genes.
The model file names no subsystems; reactions are grouped by the subsystem or pathway that their identifiers have in BiGG, VMH, KEGG or MetaCyc, so a group may be only a fragment of its pathway.

reaction | equation | compartment | EC | gene rule | PMID
ALATA_L: L-alanine transaminase | L-Glutamate + Pyruvate => 2-Oxoglutarate + L-Alanine | cytosol | 2.6.1.2 | - | -
ALAR: Alanine racemase | L-Alanine => D-Alanine | cytosol | 5.1.1.1 | alr [KPN_04440] or alr [KPN_02308] | -
ASPTA: Aspartate transaminase | L-Glutamate + Oxaloacetate => 2-Oxoglutarate + L-Aspartate | cytosol | 2.6.1.1 | ybdL [KPN_00645] or aspC [KPN_00955] | -
ASNS2: Asparagine synthetase | L-Aspartate + ATP C10H12N5O13P3 + Ammonium => AMP C10H12N5O7P + L-Asparagine + H+ + Diphosphate | cytosol | 6.3.1.1, 6.3.5.4 | asnA [KPN_04149] | -

Genes: asnA, alr, ybdL, aspC